Lactobacillus kefiri DSM 20587 = JCM 5818 (Tjmoutinho/Lactobacillus): Pentose phosphate pathway
Organism: Lentilactobacillus kefiri DSM 20587 = JCM 5818
13 reactions and 18 genes.
The model file names no subsystems; reactions are grouped by the subsystem or pathway that their identifiers have in BiGG, VMH, KEGG or MetaCyc, so a group may be only a fragment of its pathway.

reaction | equation | compartment | EC | gene rule | PMID
ATP:D-ribose 5-phosphotransferase | ATP + D-Ribose <-> ADP + H+ + ribose-5-phosphate | cytosol | 2.7.1.15 | 1423764_._5_._peg_._1401 or 1423764_._5_._peg_._2177 | -
ATP:D-ribose-5-phosphate diphosphotransferase | ATP + ribose-5-phosphate <-> AMP + H+ + PRPP | cytosol | 2.7.6.1 | 1423764_._5_._peg_._1398 or 1423764_._5_._peg_._2018 | -
D-Ribose 1,5-phosphomutase | Ribose 1-phosphate <-> ribose-5-phosphate | cytosol | 5.4.2.2, 5.4.2.7 | 1423764_._5_._peg_._437 or 1423764_._5_._peg_._547 | -
ATP:2-dehydro-3-deoxy-D-gluconate 6-phosphotransferase | ATP + 2-keto-3-deoxygluconate <-> ADP + H+ + 2-Keto-3-deoxy-6-phosphogluconate | cytosol | 2.7.1.178, 2.7.1.45 | 1423764_._5_._peg_._1809 or 1423764_._5_._peg_._2080 | -
2-dehydro-3-deoxy-D-gluconate-6-phosphate D-glyceraldehyde-3-phosphate-lyase | 2-Keto-3-deoxy-6-phosphogluconate <-> Pyruvate + Glyceraldehyde3-phosphate | cytosol | 4.1.2.-, 4.1.2.14 | 1423764_._5_._peg_._707 and 1423764_._5_._peg_._707 | -
2-deoxy-D-ribose-5-phosphate acetaldehyde-lyase (D-glyceraldehyde-3-phosphate-forming) | deoxyribose-5-phosphate <-> Acetaldehyde + Glyceraldehyde3-phosphate | cytosol | 4.1.2.4 | 1423764_._5_._peg_._438 | -
2-Deoxy-D-ribose 1-phosphate 1,5-phosphomutase | deoxyribose-1-phosphate <-> deoxyribose-5-phosphate | cytosol | 5.4.2.7 | 1423764_._5_._peg_._437 | -
Deoxyribokinase | ADP + H+ + deoxyribose-5-phosphate <-> ATP + Thyminose | cytosol | 2.7.1.15 | 1423764_._5_._peg_._1401 or 1423764_._5_._peg_._2177 | -
D-Xylulose 5-phosphate D-glyceraldehyde-3-phosphate-lyase (adding phosphate; acetyl-phosphate-forming) | Phosphate + D-Xylulose5-phosphate -> H2O + Glyceraldehyde3-phosphate + Acetylphosphate | cytosol | 4.1.2.22, 4.1.2.9 | 1423764_._5_._peg_._1749 or 1423764_._5_._peg_._675 | -
ATP:D-Gluconate 6-phosphotransferase | ATP + GLCN <-> ADP + H+ + 6-Phospho-D-gluconate | cytosol | 2.7.1.12 | (1423764_._5_._peg_._1859 or 1423764_._5_._peg_._417) or (1423764_._5_._peg_._1859 or 1423764_._5_._peg_._417) | -
6-Phospho-D-gluconate:NADP+ 2-oxidoreductase (decarboxylating) | NADP + 6-Phospho-D-gluconate -> NADPH + CO2 + D-Ribulose5-phosphate | cytosol | 1.1.1.351, 1.1.1.44 | 1423764_._5_._peg_._1878 or 1423764_._5_._peg_._650 | -
beta-D-Glucose-6-phosphate:NADP+ 1-oxoreductase | NADP + beta-D-Glucose 6-phosphate <-> NADPH + H+ + 6-phospho-D-glucono-1-5-lactone | cytosol | 1.1.1.49 | 1423764_._5_._peg_._652 | -
6-Phospho-D-glucono-1,5-lactone lactonohydrolase | H2O + 6-phospho-D-glucono-1-5-lactone -> H+ + 6-Phospho-D-gluconate | cytosol | 3.1.1.31 | 1423764_._5_._peg_._1765 | -